AGORA2 Yersinia enterocolitica IP2222, a genome-scale metabolic model of Yersinia enterocolitica IP2222: subsystems with one or two reactions

Carbon fixation pathways in prokaryotes
- 3-hydroxypropanoyl-CoA(4-) <=> H2O + acryloyl-CoA(4-) in the cytosol. 3-Hydroxypropionyl-CoA hydro-lyase, encoded by (YEPO36_RS20760 or WP_026018353.1 or YEPO36_RS13435) or (YEPO36_RS12955 or WP_019083535.1).

Glycine, serine and threonine metabolism
- 2-Aminobut-2-enoate + H2O <=> 2-Oxobutanoate + Ammonium in the cytosol. 2-Aminobut-2-enoate aminohydrolase (spontaneous), encoded by YEPO36_RS06935.

Ether lipid metabolism
- Acyl coenzyme A + 1-Alkenylglycerophosphocholine <=> Choline plasmalogen + CoA + H+ in the cytosol. Acyl-CoA:1-O-alk-1-enyl-glycero-3-phosphocholine 2-O-acyltransferase, encoded by WP_026017935.1.

Atrazine degradation
- Biuret + H2O <=> Allophanate + Ammonium in the cytosol. biuret amidohydrolase, encoded by YEPO36_RS17835 or WP_004709217.1.
- Biuret + H2O + H+ <=> CO2 + Ammonium + Urea in the cytosol. Biuret amidohydrolase, encoded by WP_004709217.1 or YEPO36_RS17835.

Transport, extracellular
- Benzamide [extracellular space] <=> Benzamide [periplasm]. Benzamide diffusion extracellular to periplasm, no gene assigned.

C5-branched dibasic acid metabolism
- (3S)-Citryl-CoA <=> Acetyl-CoA + H+ + Oxaloacetate in the cytosol. (3S)-citryl-CoA oxaloacetate-lyase (acetyl-CoA-forming), encoded by YEPO36_RS11550 or WP_019083404.1.

Diphthamide synthesis
- ATP + Ammonium + Peptide diphthine <=> ADP + H+ + Peptide diphthamide + phosphate in the cytosol. Diphthine:ammonia ligase (ADP-forming), encoded by WP_019081842.1.

Nicotine degradation
- 2,6-Dihydroxypseudooxynicotine + H2O <=> 2,6-Dihydroxypyridine + 4-Methylaminobutyrate + H+ in the cytosol. 2,6-dihydroxypseudooxynicotine hydrolase, encoded by YEPO36_RS05975.
- 2,3-Dimethylmalate <=> Propionate + Pyruvate in the cytosol. 2,3-Dimethylmalate pyruvate-lyase, encoded by WP_019082037.1.

Diterpenoid biosynthesis
- 2-Oxoglutarate + Gibberellin A9 + O2 <=> CO2 + Gibberellin A4 + Succinate in the cytosol. (Gibberellin-9),2-oxoglutarate:oxygen oxidoreductase (3beta-hydroxylating), encoded by WP_019084074.1.
- 2-Oxoglutarate + Gibberellin 20 + O2 => CO2 + Gibberellin 1 + Succinate in the cytosol. (Gibberellin-20),2-oxoglutarate:oxygen oxidoreductase (3beta-hydroxylating), encoded by WP_019084074.1.

tRNA Charging
- L-Glutamyl-tRNA(Glu) + H+ + NADPH => L-Glutamate 1-semialdehyde + NADP+ + tRNA (Glu) in the cytosol. glutamyl-tRNA reductase (EC 1.2.1.70), encoded by WP_005169107.1 or YEPO36_RS10180.
- ATP + L-glutamate + tRNA (Glu) => AMP + L-Glutamyl-tRNA(Glu) + Diphosphate in the cytosol. Glutamyl-tRNA synthetase (EC 6.1.1.17), encoded by YEPO36_RS14000.

Tetrahydrobiopterin metabolism
- GTP + H2O => 7,8-dihydroneopterin 3-triphosphate(4-) + Formate + H+ in the cytosol. GTP Cyclohydrolase I (EC 3.5.4.16), encoded by YEPO36_RS05485.

Inorganic ion metabolism
- Mercury + NADP+ <=> H+ + Hg2+ + NADPH in the cytosol. Hg:NADP+ oxidoreductase, encoded by YEPO36_RS05850.

Glycosphingolipid metabolism
- gibberellin A1(1-) + H2O => GA2 + D-Galactose in the cytosol. Beta-Galactosidase (EC 3.2.1.23), encoded by YEPO36_RS06585.

Arachidonic acid metabolism
- 5(S)-HPETE(1-) + 2 Reduced glutathione => 5(S)-HETE + Oxidized glutathione + H2O in the cytosol. Glutathione Peroxidase (EC 1.11.1.9), encoded by WP_019083039.1 or YEPO36_RS08225.

Naphthalene degradation
- Pyruvate + Salicylaldehyde <=> H2O + trans-O-Hydroxybenzylidenepyruvate in the cytosol. (3E)-4-(2-hydroxyphenyl)-2-oxobut-3-enoate hydro-lyase, encoded by YEPO36_RS16595.
- 2-Methylnaphthalene + Fumarate => Naphthyl-2-methyl-succinic acid in the cytosol. Spore photoproduct lyase (EC 4.1.99.-), encoded by WP_011817217.1.

Biosynthesis of siderophore group nonribosomal peptides
- H2O + Isochorismate => 2,3-Dihydro-2,3-dihydroxybenzoate + Pyruvate in the cytosol. isochorismatase (EC 3.3.2.1), encoded by WP_019082371.1 or WP_019084162.1 or YEPO36_RS01755.

Histone phosphorylation
- Protein serine <=> [Protein]-D-serine in the cytosol. [Protein]-L-serine epimerase, encoded by WP_019084415.1 or YEPO36_RS22035.
- ATP + Protein histidine => ADP + H+ + Protein N-pros-phosphohistidine in the cytosol. ATP:protein-L-histidine N(pi)-phosphotransferase, encoded by YEPO36_RS13125 or WP_019082781.1 or YEPO36_RS20420 or WP_005171756.1.

Limonene and pinene degradation
- cis-2-Methyl-5-isopropylhexa-2,5-dienal + H2O + NAD+ <=> cis-2-Methyl-5-isopropylhexa-2,5-dienoic acid + 2 H+ + NADH in the cytosol. cis-2-Methyl-5-isopropylhexa-2,5-dienal dehydrogenase, encoded by WP_019081992.1 or WP_019081568.1 or YEPO36_RS18480.
- H2O + NAD+ + trans-2-Methyl-5-isopropylhexa-2,5-dienal <=> 2 H+ + NADH + trans-2-Methyl-5-isopropylhexa-2,5-dienoic acid in the cytosol. trans-2-Methyl-5-isopropylhexa-2,5-dienal dehydrogenase, encoded by WP_019081568.1 or WP_019081992.1 or YEPO36_RS18480.

D-Arginine and D-ornithine metabolism
- Ornithine <=> D-ornithinium(1+) in the cytosol. Ornithine racemase, encoded by YEPO36_RS20760 or YEPO36_RS13435.

Oxalate metabolism
- ATP + CoA + H+ + oxalate(2-) <=> AMP + oxalyl-CoA + Diphosphate in the cytosol. Oxalate:CoA ligase (AMP-forming) (EC 6.2.1.8), encoded by WP_019082787.1 or YEPO36_RS05945.

Cyanoamino acid metabolism
- (Z)-Phenylacetaldehyde oxime <=> Benzyl cyanide + H2O in the cytosol. (Z)-phenylacetaldehyde-oxime hydro-lyase, encoded by YEPO36_RS09825 or WP_019082202.1 or WP_019079544.1 or YEPO36_RS00160.

CoA catabolism
- H2O + pantetheine => cysteaminium + (R)-Pantothenate in the cytosol. (R)-Pantetheine Amidohydrolase (EC 3.5.1.92), encoded by WP_026018209.1 or YEPO36_RS07720.
- N-[(R)-pantothenoyl]-L-cysteinate + ATP <=> N-((R)-4-Phosphopantothenoyl)-L-cysteine + ADP + H+ in the cytosol. ATP:Pantothenate 4-Phosphotransferase (EC 2.7.1.33), encoded by YEPO36_RS22195.

Oxidative phosphorylation
- H2O + Diphosphate => H+ + 2 phosphate in the cytosol. Inorganic Diphosphatase (EC 3.6.1.1), encoded by (YEPO36_RS20080 or WP_002210169.1) or WP_019082329.1.

Lipoate metabolism
- ATP + Lipoate <=> lipoyl-AMP(1-) + Diphosphate in the cytosol. RE1944 (EC 2.3.1.65), encoded by YEPO36_RS08275.

Phosphatidylinositol phosphate metabolism
- H2O + 1-phosphatidyl-1D-myo-inositol 3-phosphate(3-) <=> 1-phosphatidyl-1D-myo-inositol(1-) + phosphate in the cytosol. RE3270C, encoded by WP_019083026.1.

Isoquinoline alkaloid biosynthesis
- 1,2-Dehydroreticulinium + NADPH <=> NADP+ + (R)-Reticuline in the cytosol. (R)-reticuline:NADP+ oxidoreductase, encoded by YEPO36_RS20445.
- S-Adenosyl-L-methionine + Phospholipid olefinic fatty acid <=> S-Adenosyl-L-homocysteine + H+ + Phospholipid methylene fatty acid in the cytosol. S-Adenosyl-L-methionine:unsaturated-phospholipid methyltransferase, encoded by YEPO36_RS20820.

Carbon fixation in photosynthetic organisms
- H2O + Sedoheptulose 1,7-bisphosphate => phosphate + Sedoheptulose 7-phosphate in the cytosol. Sedoheptulose 1,7-bisphosphate 1-phosphohydrolase, encoded by YEPO36_RS05720 or YEPO36_RS01135.

Bile acid synthesis
- NAD+ + 5beta-cholestane-3alpha,7alpha,26-triol <=> H+ + NADH + 3alpha,7alpha-dihydroxy-5beta-cholestan-26-al in the cytosol. Alcohol Dehydrogenase Bile Acid Biosynthesis, encoded by YEPO36_RS09625 or YEPO36_RS06255 or WP_005159767.1 or YEPO36_RS00750.